Biosynthesis of secondary metabolites - Mycolicibacterium rhodesiae (part 1 of 3)
KEGG pathway mrh01110
Organism: Mycolicibacterium rhodesiae (Prokaryotes > Bacteria > Actinomycetota > Mycolicibacterium)
Derived from the reference map by orthology, which does not show that the pathway is active here.
Class: Pathway map

[Valine/isoleucine biosynthesis, pyruvate => valine / 2-oxobutanoate => isoleucine (module M00019, complete in this genome)]
1. Pyruvate <=> (S)-2-Acetolactate. (S)-2-Acetolactate + CO2 <=> 2 Pyruvate (R00226, EC 2.2.1.6). Catalysed by acetolactate synthase I/II/III large subunit: MycrhN_0652, MycrhN_2722, MycrhN_5929; acetolactate synthase I/III small subunit: MycrhN_5928.
2. (S)-2-Acetolactate <=> 3-Hydroxy-3-methyl-2-oxobutanoic acid (R05071, EC 1.1.1.86). Catalysed by ketol-acid reductoisomerase: MycrhN_5927.
3. 3-Hydroxy-3-methyl-2-oxobutanoic acid <=> (R)-2,3-Dihydroxy-3-methylbutanoate. (R)-2,3-Dihydroxy-3-methylbutanoate + NADP+ <=> 3-Hydroxy-3-methyl-2-oxobutanoic acid + NADPH + H+ (R04440, EC 1.1.1.86). Catalysed by ketol-acid reductoisomerase: MycrhN_5927.
  Alternative to steps 2-3: (S)-2-Acetolactate => (R)-2,3-Dihydroxy-3-methylbutanoate. (R)-2,3-Dihydroxy-3-methylbutanoate + NADP+ <=> (S)-2-Acetolactate + NADPH + H+ (R04439, EC 1.1.1.86). Catalysed by ketol-acid reductoisomerase: MycrhN_5927.
4. (R)-2,3-Dihydroxy-3-methylbutanoate <=> 3-Methyl-2-oxobutanoic acid. (R)-2,3-Dihydroxy-3-methylbutanoate <=> 3-Methyl-2-oxobutanoic acid + H2O (R04441, EC 4.2.1.9). Catalysed by dihydroxy-acid dehydratase: MycrhN_1554.
5. 3-Methyl-2-oxobutanoic acid <=> L-Valine. L-Valine + 2-Oxoglutarate <=> 3-Methyl-2-oxobutanoic acid + L-Glutamate (R01214, EC 2.6.1.42). Catalysed by branched-chain amino acid aminotransferase: MycrhN_2394, MycrhN_4498.
6. New starting compound: 2-Oxobutanoate <=> (S)-2-Aceto-2-hydroxybutanoate. Pyruvate + 2-Oxobutanoate <=> (S)-2-Aceto-2-hydroxybutanoate + CO2 (R08648, EC 2.2.1.6). Catalysed by acetolactate synthase I/II/III large subunit: MycrhN_0652, MycrhN_2722, MycrhN_5929; acetolactate synthase I/III small subunit: MycrhN_5928.
7. (S)-2-Aceto-2-hydroxybutanoate <=> (R)-3-Hydroxy-3-methyl-2-oxopentanoate (R05069, EC 1.1.1.86). Catalysed by ketol-acid reductoisomerase: MycrhN_5927.
8. (R)-3-Hydroxy-3-methyl-2-oxopentanoate <=> (R)-2,3-Dihydroxy-3-methylpentanoate. (R)-2,3-Dihydroxy-3-methylpentanoate + NADP+ <=> (R)-3-Hydroxy-3-methyl-2-oxopentanoate + NADPH + H+ (R05068, EC 1.1.1.86). Catalysed by ketol-acid reductoisomerase: MycrhN_5927.
9. (R)-2,3-Dihydroxy-3-methylpentanoate <=> (S)-3-Methyl-2-oxopentanoic acid. (R)-2,3-Dihydroxy-3-methylpentanoate <=> (S)-3-Methyl-2-oxopentanoic acid + H2O (R05070, EC 4.2.1.9). Catalysed by dihydroxy-acid dehydratase: MycrhN_1554.
10. (S)-3-Methyl-2-oxopentanoic acid <=> L-Isoleucine. L-Isoleucine + 2-Oxoglutarate <=> (S)-3-Methyl-2-oxopentanoic acid + L-Glutamate (R02199, EC 2.6.1.42). Catalysed by branched-chain amino acid aminotransferase: MycrhN_2394, MycrhN_4498.

[Histidine biosynthesis, PRPP => histidine (module M00026, complete in this genome)]
1. 5-Phospho-alpha-D-ribose 1-diphosphate <=> 1-(5-Phospho-D-ribosyl)-ATP. 1-(5-Phospho-D-ribosyl)-ATP + Diphosphate <=> ATP + 5-Phospho-alpha-D-ribose 1-diphosphate (R01071, EC 2.4.2.17). Catalysed by ATP phosphoribosyltransferase: MycrhN_5121.
2. 1-(5-Phospho-D-ribosyl)-ATP <=> Phosphoribosyl-AMP. 1-(5-Phospho-D-ribosyl)-ATP + H2O <=> Phosphoribosyl-AMP + Diphosphate (R04035, EC 3.6.1.31). Catalysed by phosphoribosyl-ATP pyrophosphohydrolase: MycrhN_5122.
3. Phosphoribosyl-AMP <=> 5-(5-Phospho-D-ribosylaminoformimino)-1-(5-phosphoribosyl)-imidazole-4-carboxamide. Phosphoribosyl-AMP + H2O <=> 5-(5-Phospho-D-ribosylaminoformimino)-1-(5-phosphoribosyl)-imidazole-4-carboxamide (R04037, EC 3.5.4.19). Catalysed by phosphoribosyl-AMP cyclohydrolase: MycrhN_5215.
4. 5-(5-Phospho-D-ribosylaminoformimino)-1-(5-phosphoribosyl)-imidazole-4-carboxamide <=> N-(5'-Phospho-D-1'-ribulosylformimino)-5-amino-1-(5''-phospho-D-ribosyl)-4-imidazolecarboxamide (R04640, EC 5.3.1.16). Catalysed by phosphoribosyl isomerase A: MycrhN_5218.
5. N-(5'-Phospho-D-1'-ribulosylformimino)-5-amino-1-(5''-phospho-D-ribosyl)-4-imidazolecarboxamide <=> D-erythro-1-(Imidazol-4-yl)glycerol 3-phosphate. N-(5'-Phospho-D-1'-ribulosylformimino)-5-amino-1-(5''-phospho-D-ribosyl)-4-imidazolecarboxamide + L-Glutamine <=> D-erythro-1-(Imidazol-4-yl)glycerol 3-phosphate + 1-(5'-Phosphoribosyl)-5-amino-4-imidazolecarboxamide + L-Glutamate (R04558, EC 4.3.2.10). Catalysed by imidazole glycerol-phosphate synthase subunit HisF: MycrhN_5216; imidazole glycerol-phosphate synthase subunit HisH: MycrhN_5219.
6. D-erythro-1-(Imidazol-4-yl)glycerol 3-phosphate <=> 3-(Imidazol-4-yl)-2-oxopropyl phosphate. D-erythro-1-(Imidazol-4-yl)glycerol 3-phosphate <=> 3-(Imidazol-4-yl)-2-oxopropyl phosphate + H2O (R03457, EC 4.2.1.19). Catalysed by imidazoleglycerol-phosphate dehydratase: MycrhN_5220.
7. 3-(Imidazol-4-yl)-2-oxopropyl phosphate <=> L-Histidinol phosphate. L-Histidinol phosphate + 2-Oxoglutarate <=> 3-(Imidazol-4-yl)-2-oxopropyl phosphate + L-Glutamate (R03243, EC 2.6.1.9). Catalysed by histidinol-phosphate aminotransferase: MycrhN_0649, MycrhN_1980, MycrhN_4453, MycrhN_5221.
8. L-Histidinol phosphate <=> L-Histidinol. L-Histidinol phosphate + H2O <=> L-Histidinol + Orthophosphate (R03013, EC 3.1.3.15). Catalysed by histidinol-phosphatase: MycrhN_0224.
9. L-Histidinol <=> L-Histidinal. L-Histidinol + NAD+ <=> L-Histidinal + NADH + H+ (R03012, EC 1.1.1.23). Catalysed by histidinol dehydrogenase: MycrhN_5222.
10. L-Histidinal <=> L-Histidine. L-Histidinal + H2O + NAD+ <=> L-Histidine + NADH + H+ (R01163, EC 1.1.1.23). Catalysed by histidinol dehydrogenase: MycrhN_5222.

[C5 isoprenoid biosynthesis, non-mevalonate pathway (module M00096, complete in this genome)]
1. D-Glyceraldehyde 3-phosphate + Pyruvate <=> 1-Deoxy-D-xylulose 5-phosphate. Pyruvate + D-Glyceraldehyde 3-phosphate <=> 1-Deoxy-D-xylulose 5-phosphate + CO2 (R05636, EC 2.2.1.7). Catalysed by 1-deoxy-D-xylulose-5-phosphate synthase: MycrhN_5545.
2. 1-Deoxy-D-xylulose 5-phosphate <=> 2-C-Methyl-D-erythritol 4-phosphate. 2-C-Methyl-D-erythritol 4-phosphate + NADP+ <=> 1-Deoxy-D-xylulose 5-phosphate + NADPH + H+ (R05688, EC 1.1.1.267). Catalysed by 1-deoxy-D-xylulose-5-phosphate reductoisomerase: MycrhN_5717.
3. 2-C-Methyl-D-erythritol 4-phosphate <=> 4-(Cytidine 5'-diphospho)-2-C-methyl-D-erythritol. 2-C-Methyl-D-erythritol 4-phosphate + CTP <=> 4-(Cytidine 5'-diphospho)-2-C-methyl-D-erythritol + Diphosphate (R05633, EC 2.7.7.60). Catalysed by 2-C-methyl-D-erythritol 4-phosphate cytidylyltransferase: MycrhN_4057, MycrhN_4058.
4. 4-(Cytidine 5'-diphospho)-2-C-methyl-D-erythritol <=> 2-Phospho-4-(cytidine 5'-diphospho)-2-C-methyl-D-erythritol. 4-(Cytidine 5'-diphospho)-2-C-methyl-D-erythritol + ATP <=> 2-Phospho-4-(cytidine 5'-diphospho)-2-C-methyl-D-erythritol + ADP (R05634, EC 2.7.1.148). Catalysed by 4-diphosphocytidyl-2-C-methyl-D-erythritol kinase: MycrhN_3400.
5. 2-Phospho-4-(cytidine 5'-diphospho)-2-C-methyl-D-erythritol <=> 2-C-Methyl-D-erythritol 2,4-cyclodiphosphate. 2-Phospho-4-(cytidine 5'-diphospho)-2-C-methyl-D-erythritol <=> 2-C-Methyl-D-erythritol 2,4-cyclodiphosphate + CMP (R05637, EC 4.6.1.12). Catalysed by 2-C-methyl-D-erythritol 2,4-cyclodiphosphate synthase: MycrhN_2223.
6. 2-C-Methyl-D-erythritol 2,4-cyclodiphosphate <=> 1-Hydroxy-2-methyl-2-butenyl 4-diphosphate. 2-C-Methyl-D-erythritol 2,4-cyclodiphosphate + 2 Reduced ferredoxin <=> 1-Hydroxy-2-methyl-2-butenyl 4-diphosphate + H2O + 2 Oxidized ferredoxin (R08689, EC 1.17.7.1). Catalysed by (E)-4-hydroxy-3-methylbut-2-enyl-diphosphate synthase: MycrhN_5715. Alternatively: 1-Hydroxy-2-methyl-2-butenyl 4-diphosphate + H2O + Oxidized flavodoxin <=> 2-C-Methyl-D-erythritol 2,4-cyclodiphosphate + Reduced flavodoxin (R10859, EC 1.17.7.3). Catalysed by (E)-4-hydroxy-3-methylbut-2-enyl-diphosphate synthase: MycrhN_5715.
7. 1-Hydroxy-2-methyl-2-butenyl 4-diphosphate <=> Isopentenyl diphosphate. 1-Hydroxy-2-methyl-2-butenyl 4-diphosphate + 2 Reduced ferredoxin + 2 H+ <=> Isopentenyl diphosphate + 2 Oxidized ferredoxin + H2O (R05884, EC 1.17.7.4). Catalysed by 4-hydroxy-3-methylbut-2-en-1-yl diphosphate reductase: MycrhN_3554.
8. Isopentenyl diphosphate <=> Dimethylallyl diphosphate (R01123, EC 5.3.3.2). Catalysed by isopentenyl-diphosphate Delta-isomerase: MycrhN_3660, MycrhN_5863.

[Siroheme biosynthesis, glutamyl-tRNA => siroheme (module M00846, complete in this genome)]
1. L-Glutamyl-tRNA(Glu) <=> (S)-4-Amino-5-oxopentanoate. L-Glutamyl-tRNA(Glu) + NADPH + H+ <=> (S)-4-Amino-5-oxopentanoate + tRNA(Glu) + NADP+ (R04109, EC 1.2.1.70). Catalysed by glutamyl-tRNA reductase: MycrhN_1104.
2. (S)-4-Amino-5-oxopentanoate <=> 5-Aminolevulinate. 5-Aminolevulinate <=> (S)-4-Amino-5-oxopentanoate (R02272, EC 5.4.3.8). Catalysed by glutamate-1-semialdehyde 2,1-aminomutase: MycrhN_1087.
3. 5-Aminolevulinate <=> Porphobilinogen. 2 5-Aminolevulinate <=> Porphobilinogen + 2 H2O (R00036, EC 4.2.1.24). Catalysed by porphobilinogen synthase: MycrhN_1101.
4. Porphobilinogen <=> Hydroxymethylbilane. 4 Porphobilinogen + H2O <=> Hydroxymethylbilane + 4 Ammonia (R00084, EC 2.5.1.61). Catalysed by hydroxymethylbilane synthase: MycrhN_1103.
5. Hydroxymethylbilane <=> Uroporphyrinogen III. Hydroxymethylbilane <=> Uroporphyrinogen III + H2O (R03165, EC 4.2.1.75). Catalysed by uroporphyrinogen-III synthase: MycrhN_1460; uroporphyrinogen III methyltransferase / synthase: MycrhN_1102.
6. Uroporphyrinogen III <=> Precorrin 2. 2 S-Adenosyl-L-methionine + Uroporphyrinogen III <=> 2 S-Adenosyl-L-homocysteine + Precorrin 2 (R03194, EC 2.1.1.107). Catalysed by uroporphyrin-III C-methyltransferase / precorrin-2 dehydrogenase / sirohydrochlorin ferrochelatase: MycrhN_5682; uroporphyrinogen III methyltransferase / synthase: MycrhN_1102.
7. Precorrin 2 <=> Sirohydrochlorin. Precorrin 2 + NAD+ <=> Sirohydrochlorin + NADH + H+ (R03947, EC 1.3.1.76). Catalysed by uroporphyrin-III C-methyltransferase / precorrin-2 dehydrogenase / sirohydrochlorin ferrochelatase: MycrhN_5682.
8. Sirohydrochlorin <=> Siroheme. Siroheme + 2 H+ <=> Fe2+ + Sirohydrochlorin (R02864, EC 4.99.1.4). Catalysed by uroporphyrin-III C-methyltransferase / precorrin-2 dehydrogenase / sirohydrochlorin ferrochelatase: MycrhN_5682.

[Shikimate pathway, phosphoenolpyruvate + erythrose-4P => chorismate (module M00022, complete in this genome)]
1. Phosphoenolpyruvate + D-Erythrose 4-phosphate <=> 2-Dehydro-3-deoxy-D-arabino-heptonate 7-phosphate. Phosphoenolpyruvate + D-Erythrose 4-phosphate + H2O <=> 2-Dehydro-3-deoxy-D-arabino-heptonate 7-phosphate + Orthophosphate (R01826, EC 2.5.1.54). Catalysed by 3-deoxy-7-phosphoheptulonate synthase: MycrhN_4534; 3-deoxy-7-phosphoheptulonate synthase: MycrhN_2391.
2. 2-Dehydro-3-deoxy-D-arabino-heptonate 7-phosphate <=> 3-Dehydroquinate. 2-Dehydro-3-deoxy-D-arabino-heptonate 7-phosphate <=> 3-Dehydroquinate + Orthophosphate (R03083, EC 4.2.3.4). Catalysed by 3-dehydroquinate synthase: MycrhN_5391.
3. 3-Dehydroquinate <=> 3-Dehydroshikimate. 3-Dehydroquinate <=> 3-Dehydroshikimate + H2O (R03084, EC 4.2.1.10). Catalysed by 3-dehydroquinate dehydratase II: MycrhN_5390.
4. 3-Dehydroshikimate <=> Shikimate. Shikimate + NADP+ <=> 3-Dehydroshikimate + NADPH + H+ (R02413, EC 1.1.1.25). Catalysed by shikimate dehydrogenase: MycrhN_3377.
5. Shikimate <=> Shikimate 3-phosphate. ATP + Shikimate <=> ADP + Shikimate 3-phosphate (R02412, EC 2.7.1.71). Catalysed by shikimate kinase: MycrhN_5392.
6. Shikimate 3-phosphate <=> 5-O-(1-Carboxyvinyl)-3-phosphoshikimate. Phosphoenolpyruvate + Shikimate 3-phosphate <=> Orthophosphate + 5-O-(1-Carboxyvinyl)-3-phosphoshikimate (R03460, EC 2.5.1.19). Catalysed by 3-phosphoshikimate 1-carboxyvinyltransferase: MycrhN_0379.
7. 5-O-(1-Carboxyvinyl)-3-phosphoshikimate <=> Chorismate. 5-O-(1-Carboxyvinyl)-3-phosphoshikimate <=> Chorismate + Orthophosphate (R01714, EC 4.2.3.5). Catalysed by chorismate synthase: MycrhN_5393.

[Tryptophan biosynthesis, chorismate => tryptophan (module M00023, complete in this genome)]
1. Chorismate <=> Anthranilate. Chorismate + Ammonia <=> Anthranilate + Pyruvate + H2O (R00985, EC 4.1.3.27). Catalysed by anthranilate synthase component I: MycrhN_2384, MycrhN_5210; anthranilate synthase component II: MycrhN_2385. Alternatively: Chorismate + L-Glutamine <=> Anthranilate + Pyruvate + L-Glutamate (R00986, EC 4.1.3.27). Catalysed by anthranilate synthase component I: MycrhN_2384, MycrhN_5210; anthranilate synthase component II: MycrhN_2385.
2. Anthranilate <=> N-(5-Phospho-D-ribosyl)anthranilate. N-(5-Phospho-D-ribosyl)anthranilate + Diphosphate <=> Anthranilate + 5-Phospho-alpha-D-ribose 1-diphosphate (R01073, EC 2.4.2.18). Catalysed by anthranilate phosphoribosyltransferase: MycrhN_4519.
3. N-(5-Phospho-D-ribosyl)anthranilate <=> 1-(2-Carboxyphenylamino)-1-deoxy-D-ribulose 5-phosphate (R03509, EC 5.3.1.24). Catalysed by phosphoribosyl isomerase A: MycrhN_5218.
4. 1-(2-Carboxyphenylamino)-1-deoxy-D-ribulose 5-phosphate <=> Indoleglycerol phosphate. 1-(2-Carboxyphenylamino)-1-deoxy-D-ribulose 5-phosphate <=> Indoleglycerol phosphate + CO2 + H2O (R03508, EC 4.1.1.48). Catalysed by indole-3-glycerol phosphate synthase: MycrhN_5208.
5. Indoleglycerol phosphate <=> L-Tryptophan. L-Serine + Indoleglycerol phosphate <=> L-Tryptophan + D-Glyceraldehyde 3-phosphate + H2O (R02722, EC 4.2.1.20). Catalysed by tryptophan synthase alpha chain: MycrhN_5206; tryptophan synthase beta chain: MycrhN_5207.

[Glyoxylate cycle (module M00012, complete in this genome)]
1. Acetyl-CoA + Oxaloacetate <=> Citrate. Citrate + CoA <=> Acetyl-CoA + H2O + Oxaloacetate (R00351, EC 2.3.3.1). Catalysed by citrate synthase: MycrhN_2654, MycrhN_2658.
2. Citrate <=> cis-Aconitate. Citrate <=> cis-Aconitate + H2O (R01325, EC 4.2.1.3). Catalysed by aconitate hydratase: MycrhN_0168, MycrhN_5289.
3. cis-Aconitate <=> Isocitrate. Isocitrate <=> cis-Aconitate + H2O (R01900, EC 4.2.1.3). Catalysed by aconitate hydratase: MycrhN_0168, MycrhN_5289.
4. Isocitrate <=> Glyoxylate. Isocitrate <=> Succinate + Glyoxylate (R00479, EC 4.1.3.1). Catalysed by isocitrate/methylisocitrate lyase: MycrhN_1176, MycrhN_4982.
5. Acetyl-CoA + Glyoxylate <=> (S)-Malate. (S)-Malate + CoA <=> Acetyl-CoA + H2O + Glyoxylate (R00472, EC 2.3.3.9). Catalysed by malate synthase: MycrhN_4823.
6. (S)-Malate <=> Oxaloacetate. (S)-Malate + NAD+ <=> Oxaloacetate + NADH + H+ (R00342, EC 1.1.1.37). Catalysed by malate dehydrogenase: MycrhN_3713.

[Threonine biosynthesis, aspartate => homoserine => threonine (module M00018, complete in this genome)]
1. L-Aspartate <=> 4-Phospho-L-aspartate. ATP + L-Aspartate <=> ADP + 4-Phospho-L-aspartate (R00480, EC 2.7.2.4). Catalysed by aspartate kinase: MycrhN_2086.
2. 4-Phospho-L-aspartate <=> L-Aspartate 4-semialdehyde. L-Aspartate 4-semialdehyde + Orthophosphate + NADP+ <=> 4-Phospho-L-aspartate + NADPH + H+ (R02291, EC 1.2.1.11). Catalysed by aspartate-semialdehyde dehydrogenase: MycrhN_2087.
3. L-Aspartate 4-semialdehyde <=> L-Homoserine. L-Homoserine + NAD+ <=> L-Aspartate 4-semialdehyde + NADH + H+ (R01773, EC 1.1.1.3). Catalysed by homoserine dehydrogenase: MycrhN_3817. Alternatively: L-Homoserine + NADP+ <=> L-Aspartate 4-semialdehyde + NADPH + H+ (R01775, EC 1.1.1.3). Catalysed by homoserine dehydrogenase: MycrhN_3817.
4. L-Homoserine <=> O-Phospho-L-homoserine. ATP + L-Homoserine <=> ADP + O-Phospho-L-homoserine (R01771, EC 2.7.1.39). Catalysed by homoserine kinase: MycrhN_3819.
5. O-Phospho-L-homoserine <=> L-Threonine. O-Phospho-L-homoserine + H2O <=> L-Threonine + Orthophosphate (R01466, EC 4.2.3.1). Catalysed by threonine synthase: MycrhN_3818.

[Lycopene biosynthesis, geranylgeranyl-PP => lycopene (module M00097, complete in this genome)]
1. Geranylgeranyl diphosphate <=> Prephytoene diphosphate. 2 Geranylgeranyl diphosphate <=> Diphosphate + Prephytoene diphosphate (R02065, EC 2.5.1.32). Catalysed by 15-cis-phytoene synthase: MycrhN_3656.
2. Prephytoene diphosphate <=> 15-cis-Phytoene. Prephytoene diphosphate <=> Diphosphate + 15-cis-Phytoene (R04218, EC 2.5.1.32). Catalysed by 15-cis-phytoene synthase: MycrhN_3656.
3. 15-cis-Phytoene <=> 15,9'-dicis-Phytofluene. Reaction R09653. No gene is listed for this step.
4. 15,9'-dicis-Phytofluene <=> 9,15,9'-tricis-zeta-Carotene. Reaction R09654. No gene is listed for this step.
5. 9,15,9'-tricis-zeta-Carotene <=> 9,9'-dicis-zeta-Carotene. Reaction R09655. No gene is listed for this step.
6. 9,9'-dicis-zeta-Carotene <=> 7,9,9'-tricis-Neurosporene. Reaction R09656. No gene is listed for this step.
7. 7,9,9'-tricis-Neurosporene <=> 7,9,7',9'-tetracis-Lycopene. Reaction R09658. No gene is listed for this step.
8. 7,9,7',9'-tetracis-Lycopene <=> Lycopene. Reaction R07512. No gene is listed for this step.
9. From the product of step 2: 15-cis-Phytoene <=> all-trans-Phytofluene. 15-cis-Phytoene + Acceptor <=> all-trans-Phytofluene + Reduced acceptor (R09692, EC 1.3.99.28, 1.3.99.29, 1.3.99.31). Catalysed by phytoene desaturase: MycrhN_3655.
10. all-trans-Phytofluene <=> all-trans-zeta-Carotene. all-trans-Phytofluene + Acceptor <=> all-trans-zeta-Carotene + Reduced acceptor (R04787, EC 1.3.99.28, 1.3.99.29, 1.3.99.31). Catalysed by phytoene desaturase: MycrhN_3655.
11. all-trans-zeta-Carotene <=> all-trans-Neurosporene. all-trans-zeta-Carotene + Reduced acceptor + Oxygen <=> all-trans-Neurosporene + 2 H2O + Acceptor (R04798, EC 1.3.99.26, 1.3.99.28, 1.3.99.31). Catalysed by phytoene desaturase: MycrhN_3655.
12. all-trans-Neurosporene <=> Lycopene. all-trans-Neurosporene + Reduced acceptor + Oxygen <=> Lycopene + Acceptor + 2 H2O (R04800, EC 1.3.99.26, 1.3.99.31). Catalysed by phytoene desaturase: MycrhN_3655.

[Ornithine-ammonia cycle (module M00978, complete in this genome)]
1. Ammonia <=> L-Glutamine. ATP + L-Glutamate + Ammonia <=> ADP + Orthophosphate + L-Glutamine (R00253, EC 6.3.1.2). Catalysed by glutamine synthetase: MycrhN_2083, MycrhN_4144, MycrhN_4300, MycrhN_4480, MycrhN_4485, MycrhN_4889, MycrhN_5700.
2. L-Glutamine <=> Carbamoyl phosphate. 2 ATP + L-Glutamine + HCO3- + H2O <=> 2 ADP + Orthophosphate + L-Glutamate + Carbamoyl phosphate (R00575, EC 6.3.5.5). Catalysed by carbamoyl-phosphate synthase large subunit: MycrhN_5375; carbamoyl-phosphate synthase small subunit: MycrhN_5376.
3. Carbamoyl phosphate <=> L-Citrulline. Carbamoyl phosphate + L-Ornithine <=> Orthophosphate + L-Citrulline (R01398, EC 2.1.3.3). Catalysed by ornithine carbamoyltransferase: MycrhN_4664.
4. L-Citrulline <=> N-(L-Arginino)succinate. ATP + L-Citrulline + L-Aspartate <=> AMP + Diphosphate + N-(L-Arginino)succinate (R01954, EC 6.3.4.5). Catalysed by argininosuccinate synthase: MycrhN_4666.
5. N-(L-Arginino)succinate <=> L-Arginine. N-(L-Arginino)succinate <=> Fumarate + L-Arginine (R01086, EC 4.3.2.1). Catalysed by argininosuccinate lyase: MycrhN_2907, MycrhN_2930, MycrhN_4667.
6. L-Arginine <=> CO2 + Ammonia. L-Arginine + 2 H2O <=> L-Ornithine + CO2 + 2 Ammonia (R13308, EC 3.5.3.27). Catalysed by arginine dihydrolase: MycrhN_0716.

[Pantothenate biosynthesis, valine/L-aspartate => pantothenate (module M00119, complete in this genome)]
1. L-Valine <=> 3-Methyl-2-oxobutanoic acid. Reaction R01214 (MycrhN_2394, MycrhN_4498), as in step 5 of module M00019.
2. 3-Methyl-2-oxobutanoic acid <=> 2-Dehydropantoate. 5,10-Methylenetetrahydrofolate + 3-Methyl-2-oxobutanoic acid + H2O <=> Tetrahydrofolate + 2-Dehydropantoate (R01226, EC 2.1.2.11). Catalysed by 3-methyl-2-oxobutanoate hydroxymethyltransferase: MycrhN_3127, MycrhN_4476.
3. 2-Dehydropantoate <=> (R)-Pantoate. (R)-Pantoate + NADP+ <=> 2-Dehydropantoate + NADPH + H+ (R02472, EC 1.1.1.169). Catalysed by 2-dehydropantoate 2-reductase: MycrhN_3209, MycrhN_5425.
4. New starting compound: L-Aspartate <=> beta-Alanine. L-Aspartate <=> beta-Alanine + CO2 (R00489, EC 4.1.1.11, 4.1.1.15). Catalysed by aspartate 1-decarboxylase: MycrhN_2201; glutamate decarboxylase: MycrhN_0592.
5. (R)-Pantoate + beta-Alanine <=> Pantothenate. ATP + (R)-Pantoate + beta-Alanine <=> AMP + Diphosphate + Pantothenate (R02473, EC 6.3.2.1). Catalysed by pantoate--beta-alanine ligase: MycrhN_2200.

[Leucine biosynthesis, 2-oxoisovalerate => 2-oxoisocaproate (module M00432, complete in this genome)]
1. 3-Methyl-2-oxobutanoic acid + Acetyl-CoA <=> alpha-Isopropylmalate. alpha-Isopropylmalate + CoA <=> Acetyl-CoA + 3-Methyl-2-oxobutanoic acid + H2O (R01213, EC 2.3.3.13). Catalysed by 2-isopropylmalate synthase: MycrhN_2077.
2. alpha-Isopropylmalate <=> (2R,3S)-3-Isopropylmalate. alpha-Isopropylmalate <=> 2-Isopropylmaleate + H2O (R03968, EC 4.2.1.33). Catalysed by 3-isopropylmalate/(R)-2-methylmalate dehydratase large subunit: MycrhN_5896; 3-isopropylmalate/(R)-2-methylmalate dehydratase small subunit: MycrhN_5895. Then: (2R,3S)-3-Isopropylmalate <=> 2-Isopropylmaleate + H2O (R04001, EC 4.2.1.33). Catalysed by 3-isopropylmalate/(R)-2-methylmalate dehydratase large subunit: MycrhN_5896; 3-isopropylmalate/(R)-2-methylmalate dehydratase small subunit: MycrhN_5895.
3. (2R,3S)-3-Isopropylmalate => 4-Methyl-2-oxopentanoate. (2R,3S)-3-Isopropylmalate + NAD+ <=> (2S)-2-Isopropyl-3-oxosuccinate + NADH + H+ (R04426, EC 1.1.1.85). Catalysed by 3-isopropylmalate dehydrogenase: MycrhN_5918. Then: 4-Methyl-2-oxopentanoate + CO2 <=> (2S)-2-Isopropyl-3-oxosuccinate (R01652). Non-enzymatic.

[dTDP-L-Rha biosynthesis, Glc-1P => dTDP-L-Rha (module M00793, complete in this genome)]
1. D-Glucose 1-phosphate <=> dTDP-glucose. dTTP + D-Glucose 1-phosphate <=> Diphosphate + dTDP-glucose (R02328, EC 2.7.7.24). Catalysed by glucose-1-phosphate thymidylyltransferase: MycrhN_1360.
2. dTDP-glucose <=> dTDP-4-oxo-6-deoxy-D-glucose. dTDP-glucose <=> dTDP-4-oxo-6-deoxy-D-glucose + H2O (R06513, EC 4.2.1.46). Catalysed by dTDP-glucose 4,6-dehydratase: MycrhN_0637.
3. dTDP-4-oxo-6-deoxy-D-glucose <=> dTDP-4-dehydro-beta-L-rhamnose (R06514, EC 5.1.3.13). Catalysed by dTDP-4-dehydrorhamnose 3,5-epimerase: MycrhN_0638.
4. dTDP-4-dehydro-beta-L-rhamnose <=> dTDP-L-rhamnose. dTDP-L-rhamnose + NADP+ <=> dTDP-4-dehydro-beta-L-rhamnose + NADPH + H+ (R02777, EC 1.1.1.133). Catalysed by dTDP-4-dehydrorhamnose reductase: MycrhN_0427.

[C10-C20 isoprenoid biosynthesis, bacteria (module M00364, complete in this genome)]
1. Dimethylallyl diphosphate + Isopentenyl diphosphate <=> Geranyl diphosphate. Dimethylallyl diphosphate + Isopentenyl diphosphate <=> Diphosphate + Geranyl diphosphate (R01658, EC 2.5.1.1). Catalysed by geranylgeranyl diphosphate synthase, type I: MycrhN_3654, MycrhN_4538.
2. Geranyl diphosphate + Isopentenyl diphosphate <=> trans,trans-Farnesyl diphosphate. Geranyl diphosphate + Isopentenyl diphosphate <=> Diphosphate + trans,trans-Farnesyl diphosphate (R02003, EC 2.5.1.10). Catalysed by geranylgeranyl diphosphate synthase, type I: MycrhN_3654, MycrhN_4538.
3. trans,trans-Farnesyl diphosphate + Isopentenyl diphosphate <=> Geranylgeranyl diphosphate. trans,trans-Farnesyl diphosphate + Isopentenyl diphosphate <=> Diphosphate + Geranylgeranyl diphosphate (R02061, EC 2.5.1.29). Catalysed by geranylgeranyl diphosphate synthase, type I: MycrhN_3654, MycrhN_4538.

[Ergothioneine biosynthesis, bacteria, histidine => ergothioneine (module M01062, complete in this genome)]
1. L-Glutamate + L-Cysteine => gamma-L-Glutamyl-L-cysteine. ATP + L-Glutamate + L-Cysteine <=> ADP + Orthophosphate + gamma-L-Glutamyl-L-cysteine (R00894, EC 6.3.2.2). Catalysed by glutamate---cysteine ligase: MycrhN_2098.
2. New starting compound: L-Histidine => Hercynine. L-Histidine + 3 S-Adenosyl-L-methionine + H+ <=> Hercynine + 3 S-Adenosyl-L-homocysteine (R01169, EC 2.1.1.44). Catalysed by L-histidine Nalpha-methyltransferase: MycrhN_2101.
3. gamma-L-Glutamyl-L-cysteine + Hercynine => gamma-L-Glutamyl-S-(hercyn-2-yl)-L-cysteine S-oxide. Hercynine + gamma-L-Glutamyl-L-cysteine + Oxygen <=> gamma-L-Glutamyl-S-(hercyn-2-yl)-L-cysteine S-oxide + H2O (R11013, EC 1.14.99.50). Catalysed by gamma-glutamyl hercynylcysteine S-oxide synthase: MycrhN_2099.
4. gamma-L-Glutamyl-S-(hercyn-2-yl)-L-cysteine S-oxide => S-(Hercyn-2-yl)-L-cysteine S-oxide. gamma-L-Glutamyl-S-(hercyn-2-yl)-L-cysteine S-oxide + H2O <=> S-(Hercyn-2-yl)-L-cysteine S-oxide + L-Glutamate (R11021, EC 3.5.1.118). Catalysed by gamma-glutamyl hercynylcysteine S-oxide hydrolase: MycrhN_2100.
5. S-(Hercyn-2-yl)-L-cysteine S-oxide => Ergothioneine. S-(Hercyn-2-yl)-L-cysteine S-oxide + Reduced acceptor <=> Ergothioneine + Pyruvate + Ammonia + Acceptor (R11023, EC 4.4.1.36). Catalysed by hercynylcysteine S-oxide lyase: MycrhN_2102.

[Heme biosynthesis, plants and bacteria, glutamate => heme (module M00121, partly present)]
1. L-Glutamate <=> L-Glutamyl-tRNA(Glu). tRNA(Glu) + L-Glutamate + ATP <=> L-Glutamyl-tRNA(Glu) + Diphosphate + AMP (R05578, EC 6.1.1.17). Catalysed by glutamyl-tRNA synthetase: MycrhN_2027, MycrhN_5914.
2. L-Glutamyl-tRNA(Glu) <=> (S)-4-Amino-5-oxopentanoate. Reaction R04109 (MycrhN_1104), as in step 1 of module M00846.
3. (S)-4-Amino-5-oxopentanoate <=> 5-Aminolevulinate. Reaction R02272 (MycrhN_1087), as in step 2 of module M00846.
4. 5-Aminolevulinate <=> Porphobilinogen. Reaction R00036 (MycrhN_1101), as in step 3 of module M00846.
5. Porphobilinogen <=> Hydroxymethylbilane. Reaction R00084 (MycrhN_1103), as in step 4 of module M00846.
6. Hydroxymethylbilane <=> Uroporphyrinogen III. Reaction R03165 (MycrhN_1460, MycrhN_1102), as in step 5 of module M00846.
7. Uroporphyrinogen III <=> Coproporphyrinogen III. Uroporphyrinogen III <=> Coproporphyrinogen III + 4 CO2 (R03197, EC 4.1.1.37). Catalysed by uroporphyrinogen decarboxylase: MycrhN_5540.
8. Coproporphyrinogen III <=> Protoporphyrinogen IX. Reaction R03220 or R06895. No gene is listed for this step.
9. Protoporphyrinogen IX <=> Protoporphyrin. Protoporphyrinogen IX + 3 Oxygen <=> Protoporphyrin + 3 Hydrogen peroxide (R03222, EC 1.3.3.4). Catalysed by protoporphyrinogen/coproporphyrinogen III oxidase: MycrhN_5539.
10. Protoporphyrin <=> Heme. Protoporphyrin + Fe2+ <=> Heme + 2 H+ (R00310, EC 4.98.1.1). Catalysed by protoporphyrin/coproporphyrin ferrochelatase: MycrhN_5279.

[Riboflavin biosynthesis, plants and bacteria, GTP => riboflavin/FMN/FAD (module M00125, partly present)]
1. GTP <=> 2,5-Diamino-6-(5-phospho-D-ribosylamino)pyrimidin-4(3H)-one. GTP + 4 H2O <=> Formate + 2,5-Diamino-6-(5-phospho-D-ribosylamino)pyrimidin-4(3H)-one + 2 Orthophosphate (R00425, EC 3.5.4.25). Catalysed by 3,4-dihydroxy 2-butanone 4-phosphate synthase / GTP cyclohydrolase II: MycrhN_4176, MycrhN_5346.
2. 2,5-Diamino-6-(5-phospho-D-ribosylamino)pyrimidin-4(3H)-one <=> 5-Amino-6-(5'-phosphoribosylamino)uracil. 2,5-Diamino-6-(5-phospho-D-ribosylamino)pyrimidin-4(3H)-one + H2O <=> 5-Amino-6-(5'-phosphoribosylamino)uracil + Ammonia (R03459, EC 3.5.4.26). Catalysed by diaminohydroxyphosphoribosylaminopyrimidine deaminase / 5-amino-6-(5-phosphoribosylamino)uracil reductase: MycrhN_5357.
3. 5-Amino-6-(5'-phosphoribosylamino)uracil <=> 5-Amino-6-(5'-phospho-D-ribitylamino)uracil. 5-Amino-6-(5'-phospho-D-ribitylamino)uracil + NADP+ <=> 5-Amino-6-(5'-phosphoribosylamino)uracil + NADPH + H+ (R03458, EC 1.1.1.193). Catalysed by diaminohydroxyphosphoribosylaminopyrimidine deaminase / 5-amino-6-(5-phosphoribosylamino)uracil reductase: MycrhN_5357.
4. 5-Amino-6-(5'-phospho-D-ribitylamino)uracil <=> 5-Amino-6-(1-D-ribitylamino)uracil. Reaction R07280. No gene is listed for this step.
5. New starting compound: D-Ribulose 5-phosphate <=> L-3,4-Dihydroxybutan-2-one 4-phosphate. D-Ribulose 5-phosphate <=> L-3,4-Dihydroxybutan-2-one 4-phosphate + Formate (R07281, EC 4.1.99.12). Catalysed by 3,4-dihydroxy 2-butanone 4-phosphate synthase / GTP cyclohydrolase II: MycrhN_4176, MycrhN_5346.
6. 5-Amino-6-(1-D-ribitylamino)uracil + L-3,4-Dihydroxybutan-2-one 4-phosphate <=> 6,7-Dimethyl-8-(D-ribityl)lumazine. 5-Amino-6-(1-D-ribitylamino)uracil + L-3,4-Dihydroxybutan-2-one 4-phosphate <=> 6,7-Dimethyl-8-(D-ribityl)lumazine + 2 H2O + Orthophosphate (R04457, EC 2.5.1.78). Catalysed by 6,7-dimethyl-8-ribityllumazine synthase: MycrhN_5345.
7. 6,7-Dimethyl-8-(D-ribityl)lumazine <=> Riboflavin. 2 6,7-Dimethyl-8-(D-ribityl)lumazine <=> Riboflavin + 5-Amino-6-(1-D-ribitylamino)uracil (R00066, EC 2.5.1.9). Catalysed by riboflavin synthase: MycrhN_5350.
8. Riboflavin <=> FMN. ATP + Riboflavin <=> ADP + FMN (R00549, EC 2.7.1.26). Catalysed by riboflavin kinase / FMN adenylyltransferase: MycrhN_5655.
9. FMN <=> FAD. ATP + FMN <=> Diphosphate + FAD (R00161, EC 2.7.7.2). Catalysed by riboflavin kinase / FMN adenylyltransferase: MycrhN_5655.

[Menaquinone biosynthesis, chorismate (+ polyprenyl-PP) => menaquinol (module M00116, partly present)]
1. Chorismate <=> Isochorismate (R01717, EC 5.4.4.2). Catalysed by isochorismate synthase: MycrhN_0358.
2. Isochorismate <=> 2-Succinyl-5-enolpyruvyl-6-hydroxy-3-cyclohexene-1-carboxylate. Isochorismate + 2-Oxoglutarate <=> 2-Succinyl-5-enolpyruvyl-6-hydroxy-3-cyclohexene-1-carboxylate + CO2 (R08165, EC 2.2.1.9). Catalysed by 2-succinyl-5-enolpyruvyl-6-hydroxy-3-cyclohexene-1-carboxylate synthase: MycrhN_1019.
3. 2-Succinyl-5-enolpyruvyl-6-hydroxy-3-cyclohexene-1-carboxylate <=> (1R,6R)-6-Hydroxy-2-succinylcyclohexa-2,4-diene-1-carboxylate. Reaction R08166. No gene is listed for this step.
4. (1R,6R)-6-Hydroxy-2-succinylcyclohexa-2,4-diene-1-carboxylate <=> 2-Succinylbenzoate. 2-Succinylbenzoate + H2O <=> (1R,6R)-6-Hydroxy-2-succinylcyclohexa-2,4-diene-1-carboxylate (R04031, EC 4.2.1.113). Catalysed by o-succinylbenzoate synthase: MycrhN_1025.
5. 2-Succinylbenzoate <=> 2-Succinylbenzoyl-CoA. ATP + 2-Succinylbenzoate + CoA <=> AMP + Diphosphate + 2-Succinylbenzoyl-CoA (R04030, EC 6.2.1.26). Catalysed by o-succinylbenzoate---CoA ligase: MycrhN_1053.
6. 2-Succinylbenzoyl-CoA <=> 1,4-Dihydroxy-2-naphthoyl-CoA. 2-Succinylbenzoyl-CoA <=> 1,4-Dihydroxy-2-naphthoyl-CoA + H2O (R07263, EC 4.1.3.36). Catalysed by naphthoate synthase: MycrhN_1044.
7. 1,4-Dihydroxy-2-naphthoyl-CoA <=> 1,4-Dihydroxy-2-naphthoate. 1,4-Dihydroxy-2-naphthoyl-CoA + H2O <=> 1,4-Dihydroxy-2-naphthoate + CoA (R07262, EC 3.1.2.28). Catalysed by 1,4-dihydroxy-2-naphthoyl-CoA hydrolase: MycrhN_4832.
8. 1,4-Dihydroxy-2-naphthoate + all-trans-Polyprenyl diphosphate <=> Demethylmenaquinol. all-trans-Polyprenyl diphosphate + 1,4-Dihydroxy-2-naphthoate <=> Demethylmenaquinol + Diphosphate + CO2 (R10757, EC 2.5.1.74). Catalysed by 1,4-dihydroxy-2-naphthoate polyprenyltransferase: MycrhN_1073.
9. Demethylmenaquinol <=> Menaquinol. Demethylmenaquinol + S-Adenosyl-L-methionine <=> Menaquinol + S-Adenosyl-L-homocysteine (R09736, EC 2.1.1.163). Catalysed by demethylmenaquinone methyltransferase / 2-methoxy-6-polyprenyl-1,4-benzoquinol methylase: MycrhN_1014.

[Lysine biosynthesis, DAP aminotransferase pathway, aspartate => lysine (module M00527, partly present)]
1. L-Aspartate <=> 4-Phospho-L-aspartate. Reaction R00480 (MycrhN_2086), as in step 1 of module M00018.
2. 4-Phospho-L-aspartate <=> L-Aspartate 4-semialdehyde. Reaction R02291 (MycrhN_2087), as in step 2 of module M00018.
3. L-Aspartate 4-semialdehyde <=> (2S,4S)-4-Hydroxy-2,3,4,5-tetrahydrodipicolinate. L-Aspartate 4-semialdehyde + Pyruvate <=> (2S,4S)-4-Hydroxy-2,3,4,5-tetrahydrodipicolinate + H2O (R10147, EC 4.3.3.7). Catalysed by 4-hydroxy-tetrahydrodipicolinate synthase: MycrhN_3210, MycrhN_5632, MycrhN_5818.
4. (2S,4S)-4-Hydroxy-2,3,4,5-tetrahydrodipicolinate <=> 2,3,4,5-Tetrahydrodipicolinate. 2,3,4,5-Tetrahydrodipicolinate + NAD+ + H2O <=> (2S,4S)-4-Hydroxy-2,3,4,5-tetrahydrodipicolinate + NADH + H+ (R04198, EC 1.17.1.8). Catalysed by 4-hydroxy-tetrahydrodipicolinate reductase: MycrhN_5646, MycrhN_6096. Alternatively: 2,3,4,5-Tetrahydrodipicolinate + NADP+ + H2O <=> (2S,4S)-4-Hydroxy-2,3,4,5-tetrahydrodipicolinate + NADPH + H+ (R04199, EC 1.17.1.8). Catalysed by 4-hydroxy-tetrahydrodipicolinate reductase: MycrhN_5646, MycrhN_6096.
5. 2,3,4,5-Tetrahydrodipicolinate <=> LL-2,6-Diaminoheptanedioate. Reaction R07613. No gene is listed for this step.
6. LL-2,6-Diaminoheptanedioate <=> meso-2,6-Diaminoheptanedioate (R02735, EC 5.1.1.7). Catalysed by diaminopimelate epimerase: MycrhN_5589.
7. meso-2,6-Diaminoheptanedioate <=> L-Lysine. meso-2,6-Diaminoheptanedioate <=> L-Lysine + CO2 (R00451, EC 4.1.1.20). Catalysed by diaminopimelate decarboxylase: MycrhN_3816, MycrhN_4786.

[Trehalose biosynthesis, D-glucose-1P => trehalose (module M00565, partly present)]
1. D-Glucose 1-phosphate <=> ADP-glucose. ATP + D-Glucose 1-phosphate <=> Diphosphate + ADP-glucose (R00948, EC 2.7.7.27). Catalysed by glucose-1-phosphate adenylyltransferase: MycrhN_3683.
2. ADP-glucose <=> Amylose. Reaction R02421. No gene is listed for this step.
